# De Novo Triacylglycerol Biosynthesis TG(8:0/i-12:0/i-22:0) (SMP0106592, PW107633)

Organism: Rattus norvegicus
Category: Metabolic

## Description
A triglyceride (TG, triacylglycerol, TAG, or triacylglyceride) is an ester derived from glycerol and three fatty acids. Triglycerides are the main constituents of body fat in humans and other animals, as well as vegetable fat. They are also present in the blood to enable the bidirectional transference of adipose fat and blood glucose from the liver, and are a major component of human skin oils (Wikipedia). De novo biosynthesis of triglycerides is also known as the phosphatidic acid pathway, and it is mainly associated with the liver and adipose tissue. All membrane-localized enzymes are coloured dark green in the image. First, dihydroxyacetone phosphate (or glycerone phosphate) from glycolysis is used by the cytosolic enzyme glycerol-3-phosphate dehydrogenase [NAD(+)] to synthesize sn-glycerol 3-phosphate. Second, the mitochondrial outer membrane enzyme glycerol-3-phosphate acyltransferase esterifies an acyl-group to the sn-1 position of sn-glycerol 3-phosphate to form 1-acyl-sn-glycerol 3-phosphate (lysophosphatidic acid or LPA). The next three steps are localized to the endoplasmic reticulum membrane. The enzyme 1-acyl-sn-glycerol-3-phosphate acyltransferase converts LPA into phosphatidic acid (1,2-diacyl-sn-glycerol 3-phosphate) by esterifying an acyl-group to the sn-2 position of the glycerol backbone. Next, magnesium-dependent phosphatidate phosphatase catalyzes the conversion of phosphatidic acid into diacylglycerol. Last, the enzyme diacylglycerol O-acyltransferase synthesizes triacylglycerol from diacylglycerol and a fatty acyl-CoA.

## Proteins
Glycerol-3-phosphate dehydrogenase [NAD(+)] (Gpd1l, D3ZAP9); Glycerol-3-phosphate acyltransferase 2, mitochondrial (Gpat2, D3ZI76); 1-acylglycerol-3-phosphate O-acyltransferase 1; Lipin 2; Diacylglycerol O-acyltransferase 1 (Dgat1, Q9ERM3)

## Metabolites
Coenzyme A; DG(8:0/i-12:0/0:0); Dihydroxyacetone phosphate; Glycerol 3-phosphate; Hydrogen Ion; Isodocosanoyl-CoA; Isododecanoyl-CoA; LPA(8:0/0:0); NAD; NADH; Octanoyl-CoA; PA(8:0/i-12:0); Phosphate; TG(8:0/i-12:0/i-22:0); Water

## Steps
1. NADH + Dihydroxyacetone phosphate + Hydrogen Ion => NAD + Glycerol 3-phosphate; catalyst: Glycerol-3-phosphate dehydrogenase [NAD(+)], cytoplasmic (Gpd1l)
2. Octanoyl-CoA + Glycerol 3-phosphate => Coenzyme A + LPA(8:0/0:0); catalyst: Glycerol-3-phosphate acyltransferase 2, mitochondrial (Gpat2)
3. Transport: LPA(8:0/0:0) [Mitochondrial Outer Membrane] => LPA(8:0/0:0) [Endoplasmic Reticulum Membrane]
4. LPA(8:0/0:0) + Isododecanoyl-CoA => Coenzyme A + PA(8:0/i-12:0); catalyst: 1-acylglycerol-3-phosphate O-acyltransferase 1
5. Water + PA(8:0/i-12:0) => DG(8:0/i-12:0/0:0) + Phosphate; catalyst: Lipin 2
6. Isodocosanoyl-CoA + DG(8:0/i-12:0/0:0) => Coenzyme A + TG(8:0/i-12:0/i-22:0); catalyst: Diacylglycerol O-acyltransferase (Dgat1)

## Linked pathways
Glycolysis via Dihydroxyacetone phosphate